Microbial metabolism in diverse environments - Chlorella variabilis (part 1 of 2)
KEGG pathway cvr01120
Organism: Chlorella variabilis (Eukaryotes > Plants > Green algae > Trebouxiophyceae)
Projected from a reference pathway through KEGG orthologs, so not all of it need apply to this organism.
Class: Pathway map

[Reductive pentose phosphate cycle (Calvin cycle) (module M00165, complete in this genome)]
1. CO2 + D-Ribulose 1,5-bisphosphate <=> 3-Phospho-D-glycerate. D-Ribulose 1,5-bisphosphate + CO2 + H2O <=> 2 3-Phospho-D-glycerate (R00024, EC 4.1.1.39). Catalysed by ribulose-bisphosphate carboxylase large chain: rbcL (ChvaP_p029); ribulose-bisphosphate carboxylase small chain: CHLNCDRAFT_29368, CHLNCDRAFT_59545.
2. 3-Phospho-D-glycerate <=> 3-Phospho-D-glyceroyl phosphate. ATP + 3-Phospho-D-glycerate <=> ADP + 3-Phospho-D-glyceroyl phosphate (R01512, EC 2.7.2.3). Catalysed by phosphoglycerate kinase: CHLNCDRAFT_29609, CHLNCDRAFT_48457.
3. 3-Phospho-D-glyceroyl phosphate <=> D-Glyceraldehyde 3-phosphate. D-Glyceraldehyde 3-phosphate + Orthophosphate + NAD+ <=> 3-Phospho-D-glyceroyl phosphate + NADH + H+ (R01061, EC 1.2.1.12). Catalysed by glyceraldehyde 3-phosphate dehydrogenase (phosphorylating): CHLNCDRAFT_19087, CHLNCDRAFT_36383. Alternatively: D-Glyceraldehyde 3-phosphate + Orthophosphate + NADP+ <=> 3-Phospho-D-glyceroyl phosphate + NADPH + H+ (R01063, EC 1.2.1.13). Catalysed by glyceraldehyde-3-phosphate dehydrogenase (NADP+) (phosphorylating): CHLNCDRAFT_49269.
4. D-Glyceraldehyde 3-phosphate <=> Glycerone phosphate (R01015, EC 5.3.1.1). Catalysed by triosephosphate isomerase (TIM): CHLNCDRAFT_36334, CHLNCDRAFT_56246.
5. D-Glyceraldehyde 3-phosphate + Glycerone phosphate <=> D-Fructose 1,6-bisphosphate. D-Fructose 1,6-bisphosphate <=> Glycerone phosphate + D-Glyceraldehyde 3-phosphate (R01068, EC 4.1.2.13). Catalysed by fructose-bisphosphate aldolase, class I: CHLNCDRAFT_37179, CHLNCDRAFT_48836, CHLNCDRAFT_59826.
6. D-Fructose 1,6-bisphosphate <=> D-Fructose 6-phosphate. D-Fructose 1,6-bisphosphate + H2O <=> D-Fructose 6-phosphate + Orthophosphate (R00762, EC 3.1.3.11). Catalysed by fructose-1,6-bisphosphatase I: CHLNCDRAFT_56257, CHLNCDRAFT_57654.
7. D-Fructose 6-phosphate + D-Glyceraldehyde 3-phosphate <=> D-Erythrose 4-phosphate + D-Xylulose 5-phosphate (R01067, EC 2.2.1.1). Catalysed by transketolase: CHLNCDRAFT_48880.
8. D-Erythrose 4-phosphate + Glycerone phosphate <=> Sedoheptulose 1,7-bisphosphate. Sedoheptulose 1,7-bisphosphate <=> Glycerone phosphate + D-Erythrose 4-phosphate (R01829, EC 4.1.2.13). Catalysed by fructose-bisphosphate aldolase, class I: CHLNCDRAFT_37179, CHLNCDRAFT_48836, CHLNCDRAFT_59826.
9. From the product of step 7: D-Erythrose 4-phosphate + D-Fructose 6-phosphate <=> Sedoheptulose 7-phosphate + D-Glyceraldehyde 3-phosphate. Sedoheptulose 7-phosphate + D-Glyceraldehyde 3-phosphate <=> D-Erythrose 4-phosphate + D-Fructose 6-phosphate (R08575, EC 2.2.1.2). Catalysed by transaldolase: CHLNCDRAFT_134944, CHLNCDRAFT_59034.
10. From the product of step 8: Sedoheptulose 1,7-bisphosphate <=> Sedoheptulose 7-phosphate. Sedoheptulose 1,7-bisphosphate + H2O <=> Sedoheptulose 7-phosphate + Orthophosphate (R01845, EC 3.1.3.37). Catalysed by sedoheptulose-bisphosphatase: CHLNCDRAFT_143119, CHLNCDRAFT_19601.
11. Sedoheptulose 7-phosphate + D-Glyceraldehyde 3-phosphate <=> D-Ribose 5-phosphate + D-Xylulose 5-phosphate (R01641, EC 2.2.1.1). Catalysed by transketolase: CHLNCDRAFT_48880.
12. D-Ribose 5-phosphate <=> D-Ribulose 5-phosphate (R01056, EC 5.3.1.6). Catalysed by ribose 5-phosphate isomerase A: CHLNCDRAFT_141332, CHLNCDRAFT_34303.
13. From the product of step 11: D-Xylulose 5-phosphate <=> D-Ribulose 5-phosphate. D-Ribulose 5-phosphate <=> D-Xylulose 5-phosphate (R01529, EC 5.1.3.1). Catalysed by ribulose-phosphate 3-epimerase: CHLNCDRAFT_48415, CHLNCDRAFT_56033.
14. D-Ribulose 5-phosphate <=> D-Ribulose 1,5-bisphosphate. ATP + D-Ribulose 5-phosphate <=> ADP + D-Ribulose 1,5-bisphosphate (R01523, EC 2.7.1.19). Catalysed by phosphoribulokinase: CHLNCDRAFT_31168.

[C4-dicarboxylic acid cycle, NADP - malic enzyme type (module M00172, complete in this genome)]
1. Phosphoenolpyruvate <=> Oxaloacetate. Orthophosphate + Oxaloacetate <=> H2O + Phosphoenolpyruvate + CO2 (R00345, EC 4.1.1.31). Catalysed by phosphoenolpyruvate carboxylase: CHLNCDRAFT_37051, CHLNCDRAFT_58769.
2. Oxaloacetate <=> (S)-Malate. (S)-Malate + NADP+ <=> Oxaloacetate + NADPH + H+ (R00343, EC 1.1.1.82). Catalysed by malate dehydrogenase (NADP+): CHLNCDRAFT_29326.
3. (S)-Malate <=> Pyruvate + CO2. (S)-Malate + NADP+ <=> Pyruvate + CO2 + NADPH + H+ (R00216, EC 1.1.1.40). Catalysed by malate dehydrogenase (oxaloacetate-decarboxylating)(NADP+): CHLNCDRAFT_140591, CHLNCDRAFT_35453.
4. Pyruvate <=> Phosphoenolpyruvate. ATP + Pyruvate + Orthophosphate <=> AMP + Phosphoenolpyruvate + Diphosphate (R00206, EC 2.7.9.1). Catalysed by pyruvate, orthophosphate dikinase: CHLNCDRAFT_141269.

[Assimilatory nitrate reduction, nitrate => ammonia (module M00531, complete in this genome)]
1. Nitrate <=> Nitrite. Nitrite + NAD+ + H2O <=> Nitrate + NADH + H+ (R00794, EC 1.7.1.1, 1.7.1.2). Catalysed by nitrate reductase (NAD(P)H): CHLNCDRAFT_56304. Alternatively: Nitrite + NADP+ + H2O <=> Nitrate + NADPH + H+ (R00796, EC 1.7.1.2, 1.7.1.3). Catalysed by nitrate reductase (NAD(P)H): CHLNCDRAFT_56304.
2. Nitrite <=> Ammonia. Ammonia + 2 H2O + 6 Oxidized ferredoxin <=> Nitrite + 6 Reduced ferredoxin + 6 H+ (R00790, EC 1.7.7.1). Catalysed by ferredoxin-nitrite reductase: CHLNCDRAFT_26644.

[Pentose phosphate pathway (Pentose phosphate cycle) (module M00004, partly present)]
1. beta-D-Glucose 6-phosphate <=> D-Glucono-1,5-lactone 6-phosphate. beta-D-Glucose 6-phosphate + NADP+ <=> D-Glucono-1,5-lactone 6-phosphate + NADPH + H+ (R02736, EC 1.1.1.363, 1.1.1.49). Catalysed by glucose-6-phosphate 1-dehydrogenase: CHLNCDRAFT_134643, CHLNCDRAFT_36395. Alternatively: beta-D-Glucose 6-phosphate + NAD+ <=> D-Glucono-1,5-lactone 6-phosphate + NADH + H+ (R10907, EC 1.1.1.363). Catalysed by glucose-6-phosphate 1-dehydrogenase: CHLNCDRAFT_134643, CHLNCDRAFT_36395.
2. D-Glucono-1,5-lactone 6-phosphate <=> 6-Phospho-D-gluconate. D-Glucono-1,5-lactone 6-phosphate + H2O <=> 6-Phospho-D-gluconate (R02035, EC 3.1.1.31). Catalysed by 6-phosphogluconolactonase: CHLNCDRAFT_36534, CHLNCDRAFT_50406.
3. 6-Phospho-D-gluconate <=> D-Ribulose 5-phosphate. Reaction R01528 or R10221. No gene is listed for this step.
4. D-Ribulose 5-phosphate <=> D-Xylulose 5-phosphate. Reaction R01529 (CHLNCDRAFT_48415, CHLNCDRAFT_56033), as in step 13 of module M00165.
5. From the product of step 3: D-Ribulose 5-phosphate <=> D-Ribose 5-phosphate. Reaction R01056 (CHLNCDRAFT_141332, CHLNCDRAFT_34303), as in step 12 of module M00165.
6. D-Ribose 5-phosphate + D-Xylulose 5-phosphate <=> Sedoheptulose 7-phosphate + D-Glyceraldehyde 3-phosphate. Reaction R01641 (CHLNCDRAFT_48880), as in step 11 of module M00165.
7. Sedoheptulose 7-phosphate + D-Glyceraldehyde 3-phosphate <=> D-Erythrose 4-phosphate + D-Fructose 6-phosphate. Reaction R08575 (CHLNCDRAFT_134944, CHLNCDRAFT_59034), as in step 9 of module M00165.
8. D-Erythrose 4-phosphate + D-Xylulose 5-phosphate <=> D-Fructose 6-phosphate + D-Glyceraldehyde 3-phosphate. Reaction R01067 (CHLNCDRAFT_48880), as in step 7 of module M00165.
9. D-Fructose 6-phosphate <=> alpha-D-Glucose 6-phosphate. alpha-D-Glucose 6-phosphate <=> D-Fructose 6-phosphate (R13199, EC 5.3.1.9). Catalysed by glucose-6-phosphate isomerase: CHLNCDRAFT_135927, CHLNCDRAFT_138008.
10. alpha-D-Glucose 6-phosphate <=> beta-D-Glucose 6-phosphate (R02739, EC 5.1.3.15, 5.3.1.9). Catalysed by glucose-6-phosphate 1-epimerase: CHLNCDRAFT_134447, CHLNCDRAFT_35636, CHLNCDRAFT_36917; glucose-6-phosphate isomerase: CHLNCDRAFT_135927, CHLNCDRAFT_138008.

[C4-dicarboxylic acid cycle, NAD - malic enzyme type (module M00171, partly present)]
1. Phosphoenolpyruvate <=> Oxaloacetate. Reaction R00345 (CHLNCDRAFT_37051, CHLNCDRAFT_58769), as in step 1 of module M00172.
2. Oxaloacetate <=> L-Aspartate. L-Aspartate + 2-Oxoglutarate <=> Oxaloacetate + L-Glutamate (R00355, EC 2.6.1.1). Catalysed by aspartate aminotransferase, cytoplasmic: CHLNCDRAFT_59799.
3. L-Aspartate <=> Oxaloacetate. Reaction R00355 (CHLNCDRAFT_59799), as in step 2 of module M00171.
4. Oxaloacetate <=> (S)-Malate. (S)-Malate + NAD+ <=> Oxaloacetate + NADH + H+ (R00342, EC 1.1.1.37). Catalysed by malate dehydrogenase: CHLNCDRAFT_32420; malate dehydrogenase: CHLNCDRAFT_18230, CHLNCDRAFT_59566, CHLNCDRAFT_59812.
5. (S)-Malate <=> Pyruvate. (S)-Malate + NAD+ <=> Pyruvate + CO2 + NADH + H+ (R00214, EC 1.1.1.39). Catalysed by malate dehydrogenase (decarboxylating): CHLNCDRAFT_136414.
6. Pyruvate <=> L-Alanine. L-Alanine + 2-Oxoglutarate <=> Pyruvate + L-Glutamate (R00258, EC 2.6.1.2). Catalysed by alanine transaminase: CHLNCDRAFT_29318; glutamate--glyoxylate aminotransferase: CHLNCDRAFT_57929.
7. L-Alanine <=> Pyruvate. Reaction R00258 (CHLNCDRAFT_29318, CHLNCDRAFT_57929), as in step 6 of module M00171.
8. Pyruvate <=> Phosphoenolpyruvate. Reaction R00206 (CHLNCDRAFT_141269), as in step 4 of module M00172.

[Assimilatory sulfate reduction, sulfate => H2S (module M00176, partly present)]
1. Sulfate <=> Adenylyl sulfate. ATP + Sulfate <=> Diphosphate + Adenylyl sulfate (R00529, EC 2.7.7.4). Catalysed by sulfate adenylyltransferase: CHLNCDRAFT_143915, CHLNCDRAFT_145209.
2. Adenylyl sulfate <=> 3'-Phosphoadenylyl sulfate. ATP + Adenylyl sulfate <=> ADP + 3'-Phosphoadenylyl sulfate (R00509, EC 2.7.1.25). Catalysed by adenylylsulfate kinase: CHLNCDRAFT_141154, CHLNCDRAFT_33366, CHLNCDRAFT_55206.
3. 3'-Phosphoadenylyl sulfate <=> Sulfite. Reaction R02021. No gene is listed for this step.
4. Sulfite <=> Hydrogen sulfide. Hydrogen sulfide + 3 NADP+ + 3 H2O <=> Sulfite + 3 NADPH + 3 H+ (R00858, EC 1.8.1.2). Catalysed by sulfite reductase (NADPH) flavoprotein alpha-component: CHLNCDRAFT_57386. Alternatively: Hydrogen sulfide + 6 Oxidized ferredoxin + 3 H2O <=> Sulfite + 6 Reduced ferredoxin + 6 H+ (R00859, EC 1.8.7.1). Catalysed by sulfite reductase (ferredoxin): CHLNCDRAFT_35907.

[Further reactions]
- Acetyl-CoA <=> Malonyl-CoA. ATP + Acetyl-CoA + HCO3- <=> ADP + Orthophosphate + Malonyl-CoA (R00742, EC 6.4.1.2). Catalysed by acetyl-CoA carboxylase, biotin carboxylase subunit: CHLNCDRAFT_140567; acetyl-CoA carboxylase carboxyl transferase subunit alpha: CHLNCDRAFT_36222; acetyl-CoA carboxylase carboxyl transferase subunit beta: accD (ChvaP_p002); acetyl-CoA carboxylase biotin carboxyl carrier protein: CHLNCDRAFT_142410; acetyl-CoA carboxylase / biotin carboxylase 1: CHLNCDRAFT_56737.
- Propanoyl-CoA <=> (S)-Methylmalonyl-CoA. ATP + Propanoyl-CoA + HCO3- <=> ADP + Orthophosphate + (S)-Methylmalonyl-CoA (R01859, EC 6.4.1.3). Catalysed by propionyl-CoA carboxylase alpha subunit: CHLNCDRAFT_55993; propionyl-CoA carboxylase beta subunit: CHLNCDRAFT_56212.
- (S)-Methylmalonyl-CoA <=> (R)-Methylmalonyl-CoA. (R)-Methylmalonyl-CoA <=> (S)-Methylmalonyl-CoA (R02765, EC 5.1.99.1). Catalysed by methylmalonyl-CoA/ethylmalonyl-CoA epimerase: CHLNCDRAFT_24730.
- (R)-Methylmalonyl-CoA <=> Succinyl-CoA (R00833, EC 5.4.99.2). Catalysed by methylmalonyl-CoA mutase: CHLNCDRAFT_18280.
- Succinate <=> Fumarate. Quinone + Succinate <=> Hydroquinone + Fumarate (R02164, EC 1.3.5.1). Catalysed by succinate dehydrogenase (ubiquinone) flavoprotein subunit: CHLNCDRAFT_56196; succinate dehydrogenase (ubiquinone) iron-sulfur subunit: CHLNCDRAFT_22638; succinate dehydrogenase (ubiquinone) membrane anchor subunit: CHLNCDRAFT_141411.
- Fumarate <=> (S)-Malate. (S)-Malate <=> Fumarate + H2O (R01082, EC 4.2.1.2). Catalysed by fumarate hydratase, class II: CHLNCDRAFT_34079.
- Succinate semialdehyde <=> 4-Hydroxybutanoic acid. 4-Hydroxybutanoic acid + NADP+ <=> Succinate semialdehyde + H+ + NADPH (R09281, EC 1.1.1.-). Catalysed by glyoxylate/succinic semialdehyde reductase: CHLNCDRAFT_133685.
- Acetoacetyl-CoA <=> Acetyl-CoA. 2 Acetyl-CoA <=> CoA + Acetoacetyl-CoA (R00238, EC 2.3.1.9). Catalysed by acetyl-CoA C-acetyltransferase: CHLNCDRAFT_27161.
- Pyruvate <=> Oxaloacetate. ATP + Pyruvate + HCO3- <=> ADP + Orthophosphate + Oxaloacetate (R00344, EC 6.4.1.1). Catalysed by pyruvate carboxylase: CHLNCDRAFT_138936.
- 2-Oxoglutarate <=> Isocitrate. Isocitrate + NADP+ <=> 2-Oxoglutarate + CO2 + NADPH + H+ (R00267, EC 1.1.1.42). Catalysed by isocitrate dehydrogenase: CHLNCDRAFT_55969.
- Citrate <=> Acetyl-CoA. ATP + Citrate + CoA <=> ADP + Orthophosphate + Acetyl-CoA + Oxaloacetate (R00352, EC 2.3.3.8). Catalysed by ATP citrate (pro-S)-lyase: CHLNCDRAFT_31334, CHLNCDRAFT_56081.
- (2S)-Ethylmalonyl-CoA <=> (2R)-Ethylmalonyl-CoA (R09979, EC 5.1.99.1). Catalysed by methylmalonyl-CoA/ethylmalonyl-CoA epimerase: CHLNCDRAFT_24730.
- Oxaloacetate + Acetyl-CoA <=> Citrate. Citrate + CoA <=> Acetyl-CoA + H2O + Oxaloacetate (R00351, EC 2.3.3.1). Catalysed by citrate synthase: CHLNCDRAFT_142756, CHLNCDRAFT_36371.
- Isocitrate <=> Oxalosuccinate. Isocitrate + NADP+ <=> Oxalosuccinate + NADPH + H+ (R01899, EC 1.1.1.42). Catalysed by isocitrate dehydrogenase: CHLNCDRAFT_55969.
- Oxalosuccinate <=> 2-Oxoglutarate. Oxalosuccinate <=> 2-Oxoglutarate + CO2 (R00268, EC 1.1.1.42). Catalysed by isocitrate dehydrogenase: CHLNCDRAFT_55969.
- 2-Oxoglutarate <=> L-Glutamate. L-Glutamate + NADP+ + H2O <=> 2-Oxoglutarate + Ammonia + NADPH + H+ (R00248, EC 1.4.1.3, 1.4.1.4). Catalysed by glutamate dehydrogenase (NAD(P)+): CHLNCDRAFT_31314, CHLNCDRAFT_34336; glutamate dehydrogenase (NADP+): CHLNCDRAFT_25065.
- L-2-Aminoadipate <=> 2-Oxoadipate. L-2-Aminoadipate + 2-Oxoglutarate <=> 2-Oxoadipate + L-Glutamate (R01939, EC 2.6.1.39). Catalysed by kynurenine/2-aminoadipate aminotransferase: CHLNCDRAFT_133915, CHLNCDRAFT_144288.
- Glycine <=> L-Serine. 5,10-Methylenetetrahydrofolate + Glycine + H2O <=> Tetrahydrofolate + L-Serine (R00945, EC 2.1.2.1). Catalysed by glycine hydroxymethyltransferase: CHLNCDRAFT_35692, CHLNCDRAFT_37570, CHLNCDRAFT_56614.
- L-Serine <=> Hydroxypyruvate. L-Serine + Glyoxylate <=> Hydroxypyruvate + Glycine (R00588, EC 2.6.1.45). Catalysed by alanine-glyoxylate transaminase / serine-glyoxylate transaminase / serine-pyruvate transaminase: CHLNCDRAFT_29321, CHLNCDRAFT_33614, CHLNCDRAFT_48400.
- Hydroxypyruvate <=> D-Glycerate. D-Glycerate + NAD+ <=> Hydroxypyruvate + NADH + H+ (R01388, EC 1.1.1.29). Catalysed by glycerate dehydrogenase: CHLNCDRAFT_33616.
- 2-Phospho-D-glycerate <=> Phosphoenolpyruvate. 2-Phospho-D-glycerate <=> Phosphoenolpyruvate + H2O (R00658, EC 4.2.1.11). Catalysed by enolase 1/2/3: CHLNCDRAFT_136652.
- (3S)-3-Hydroxyadipyl-CoA <=> 3-Oxoadipyl-CoA. (3S)-3-Hydroxyadipyl-CoA + NAD+ <=> 3-Oxoadipyl-CoA + NADH + H+ (R06941, EC 1.1.1.157). Catalysed by 3-hydroxybutyryl-CoA dehydrogenase: CHLNCDRAFT_35480.
- Acetate <=> Acetyl-CoA. ATP + Acetate + CoA <=> AMP + Diphosphate + Acetyl-CoA (R00235, EC 6.2.1.1). Catalysed by acetyl-CoA synthetase: CHLNCDRAFT_26010, CHLNCDRAFT_32259, CHLNCDRAFT_56405.
- 5,10-Methylenetetrahydrofolate <=> 5-Methyltetrahydrofolate. 5-Methyltetrahydrofolate + NAD+ <=> 5,10-Methylenetetrahydrofolate + NADH + H+ (R07168, EC 1.5.1.54). Catalysed by methylenetetrahydrofolate reductase (NADH): CHLNCDRAFT_33591.
- (2R)-3-Sulfolactate <=> 3-Sulfopyruvate. (2R)-3-Sulfolactate + NAD+ <=> 3-Sulfopyruvate + NADH + H+ (R07136, EC 1.1.1.37). Catalysed by malate dehydrogenase: CHLNCDRAFT_32420; malate dehydrogenase: CHLNCDRAFT_18230, CHLNCDRAFT_59566, CHLNCDRAFT_59812.
- L-Aspartate <=> 4-Phospho-L-aspartate. ATP + L-Aspartate <=> ADP + 4-Phospho-L-aspartate (R00480, EC 2.7.2.4). Catalysed by aspartate kinase: CHLNCDRAFT_134660.
- 4-Phospho-L-aspartate <=> L-Aspartate 4-semialdehyde. L-Aspartate 4-semialdehyde + Orthophosphate + NADP+ <=> 4-Phospho-L-aspartate + NADPH + H+ (R02291, EC 1.2.1.11). Catalysed by aspartate-semialdehyde dehydrogenase: CHLNCDRAFT_134577.
- 3-Oxopropanoate <=> Acetyl-CoA. 3-Oxopropanoate + CoA + NAD+ <=> Acetyl-CoA + CO2 + NADH + H+ (R00705, EC 1.2.1.18, 1.2.1.27). Catalysed by malonate-semialdehyde dehydrogenase (acetylating) / methylmalonate-semialdehyde dehydrogenase: CHLNCDRAFT_48751.
- 3-Oxopropanoate <=> Acetyl-CoA. 3-Oxopropanoate + CoA + NADP+ <=> Acetyl-CoA + CO2 + NADPH + H+ (R00706, EC 1.2.1.18). Catalysed by malonate-semialdehyde dehydrogenase (acetylating) / methylmalonate-semialdehyde dehydrogenase: CHLNCDRAFT_48751.
- D-Fructose 6-phosphate <=> D-Fructose 1,6-bisphosphate. ATP + D-Fructose 6-phosphate <=> ADP + D-Fructose 1,6-bisphosphate (R00756, EC 2.7.1.11). Catalysed by 6-phosphofructokinase 1: CHLNCDRAFT_145205, CHLNCDRAFT_29590, CHLNCDRAFT_29926.
- Oxaloacetate <=> Phosphoenolpyruvate. ATP + Oxaloacetate <=> ADP + Phosphoenolpyruvate + CO2 (R00341, EC 4.1.1.49). Catalysed by phosphoenolpyruvate carboxykinase (ATP): CHLNCDRAFT_139487, CHLNCDRAFT_49080, CHLNCDRAFT_56532.
- Acetaldehyde <=> Acetate. Acetaldehyde + NAD+ + H2O <=> Acetate + NADH + H+ (R00710, EC 1.2.1.3). Catalysed by aldehyde dehydrogenase (NAD+): CHLNCDRAFT_133364, CHLNCDRAFT_50233.
- Glycolate <=> Glyoxylate. Glycolate + NADP+ <=> Glyoxylate + NADPH + H+ (R00465, EC 1.1.1.79). Catalysed by glyoxylate/succinic semialdehyde reductase: CHLNCDRAFT_133685.
- Glycolate <=> Glyoxylate. Glycolate + Oxygen <=> Glyoxylate + Hydrogen peroxide (R00475, EC 1.1.3.15). Catalysed by (S)-2-hydroxy-acid oxidase: CHLNCDRAFT_16948.
- Glycolate <=> Glyoxylate. Glycolate + NAD+ <=> Glyoxylate + NADH + H+ (R00717, EC 1.1.1.29). Catalysed by glycerate dehydrogenase: CHLNCDRAFT_33616.
- Succinate <=> Succinyl-CoA. ITP + Succinate + CoA <=> IDP + Orthophosphate + Succinyl-CoA (R00727, EC 6.2.1.4). Catalysed by succinyl-CoA synthetase alpha subunit: CHLNCDRAFT_141133; succinyl-CoA synthetase beta subunit: CHLNCDRAFT_139908.
- Fumarate + Acetoacetate <=> 4-Fumarylacetoacetate. Acetoacetate + Fumarate <=> 4-Fumarylacetoacetate + H2O (R01364, EC 3.7.1.2). Catalysed by fumarylacetoacetase: CHLNCDRAFT_142999.
- (S)-Malate <=> Glyoxylate. (S)-Malate + CoA <=> Acetyl-CoA + H2O + Glyoxylate (R00472, EC 2.3.3.9). Catalysed by malate synthase: CHLNCDRAFT_133175.
- Pyruvate <=> Phosphoenolpyruvate. ATP + Pyruvate <=> ADP + Phosphoenolpyruvate (R00200, EC 2.7.1.40). Catalysed by pyruvate kinase: CHLNCDRAFT_143690, CHLNCDRAFT_30037, CHLNCDRAFT_34199, CHLNCDRAFT_34881, CHLNCDRAFT_36508.
- Pyruvate <=> Acetyl-CoA. Pyruvate + CoA + NAD+ <=> Acetyl-CoA + CO2 + NADH + H+ (R00209, EC 1.2.1.104). Catalysed by pyruvate dehydrogenase E1 component subunit alpha: CHLNCDRAFT_141042, CHLNCDRAFT_32109, CHLNCDRAFT_56254; pyruvate dehydrogenase E1 component subunit beta: CHLNCDRAFT_48843, CHLNCDRAFT_59713; dihydrolipoyl dehydrogenase: CHLNCDRAFT_48339, CHLNCDRAFT_58327; pyruvate dehydrogenase E2 component (dihydrolipoyllysine-residue acetyltransferase): CHLNCDRAFT_137866, CHLNCDRAFT_48412.
